BY (cumbof/muODE): PWY1ZNC-1
Organism: an organism or community that the file does not name
4 reactions and 3 genes.

- ATP + Sulfate ⇌ PPi + APS in the cytosol. ATP:sulfate adenylyltransferase (EC 2.7.7.4), encoded by CM170637_1_4311 and CM170637_1_4312.
- ATP + APS → H+ + ADP + 3-phosphoadenylylsulfate in the cytosol. ATP:adenylylsulfate 3'-phosphotransferase (EC 2.7.1.25), encoded by CM170637_1_4313.
- ATP + Selenate → PPi + H+ + Adenylylselenate in the cytosol. ATP:selenate adenylyltransferase (EC 2.7.7.4), encoded by CM170637_1_4311 and CM170637_1_4312.
- ATP + Adenylylselenate → H+ + ADP + 3'-Phosphoadenylylselenate in the cytosol. ATP:adenylylsulfate 3'-phosphotransferase (EC 2.7.1.25), encoded by CM170637_1_4313.

Genes: CM170637_1_4313, CM170637_1_4311, CM170637_1_4312